Thiamine metabolism in Enterococcus faecalis B4411
Subsystem of AGORA2 Enterococcus faecalis B4411, a genome-scale metabolic model of Enterococcus faecalis B4411, version 2.01. It holds 9 reactions and 10 genes.

1. tRNA uracil 4-sulfurtransferase
   Adenylyl-[ThiS protein] + S-sulfanylcysteine-[IscS protein] + NADPH ⇌ AMP + HS-[IscS protein] + NADP+ + Thiocarboxy-[ThiS protein]  (cytosol)
   Genes: 1157406.3.3101_15.peg

2. thiazole phosphate synthesis
   ATP + L-cysteine + 1-deoxy-D-xylulose 5-phosphate + L-tyrosine → 4-Hydroxy-benzyl alcohol + 4-Methyl-5-(2-phosphoethyl)-thiazole + L-alanine + AMP + CO2 + H2O + H+ + Diphosphate  (cytosol)
   Genes: unknown gene and (SQI_RS17785 or SQI_RS15810) and unknown genes
   MetaNetX MNXR69971

3. thiamine-phosphate diphosphorylase, EC 2.5.1.3
   2-Methyl-4-amino-5-hydroxymethylpyrimidine diphosphate + 4-Methyl-5-(2-phosphoethyl)-thiazole + H+ → Diphosphate + Thiamin monophosphate  (cytosol)
   Genes: SQI_RS18740
   MetaNetX MNXR55960

4. Thiamine-phosphate diphosphorylase
   2-Methyl-4-amino-5-hydroxymethylpyrimidine diphosphate + 4-Methyl-5-[2-(phosphonooxy)ethyl]-1,3-thiazole-2-carboxylate + 2 H+ ⇌ CO2 + Diphosphate + Thiamin monophosphate  (cytosol)
   Genes: 1157406.3.2951_5.peg

5. Thiamin Pyrophosphokinase (Ec 2.7.6.2)
   ATP + Thiamin → AMP + H+ + Thiamine diphosphate  (cytosol)
   Genes: SQI_RS04955
   KEGG R00619; MetaNetX MNXR104886

6. thiaminase, EC 3.5.99.2
   H2O + Thiamin → 4-Amino-5-hydroxymethyl-2-methylpyrimidine + 4-Methyl-5-(2-hydroxyethyl)-thiazole + H+  (cytosol)
   Genes: SQI_RS18695
   MetaNetX MNXR5106

7. hydroxymethylpyrimidine kinase (ATP), EC 2.7.1.49
   4-Amino-5-hydroxymethyl-2-methylpyrimidine + ATP → 4-Amino-2-methyl-5-phosphomethylpyrimidine + ADP + H+  (cytosol)
   Genes: SQI_RS18735
   MetaNetX MNXR2985

8. phosphomethylpyrimidine kinase, EC 2.7.4.7
   4-Amino-2-methyl-5-phosphomethylpyrimidine + ATP → 2-Methyl-4-amino-5-hydroxymethylpyrimidine diphosphate + ADP  (cytosol)
   Genes: 1157406.3.2950_18.peg
   MetaNetX MNXR69768

9. hydroxyethylthiazole kinase, EC 2.7.1.50
   4-Methyl-5-(2-hydroxyethyl)-thiazole + ATP → 4-Methyl-5-(2-phosphoethyl)-thiazole + ADP + H+  (cytosol)
   Genes: SQI_RS18745
   MetaNetX MNXR2946